A KEGG organism pathway
Organism: Thauera humireducens Piv1 (Prokaryotes > Bacteria > Betaproteobacteria > Thauera) (part 3 of 3)
Projected from a reference pathway through KEGG orthologs, so not all of it need apply to this organism.

Further reactions
Phosphatidate <=> 1-Acyl-sn-glycerol 3-phosphate. Phosphatidate + CoA <=> 1-Acyl-sn-glycerol 3-phosphate + Acyl-CoA (R02241, EC 2.3.1.51). Catalysed by 1-acyl-sn-glycerol-3-phosphate acyltransferase: C4PIVTH_0529, C4PIVTH_0627.
1,2-Diacyl-sn-glycerol <=> Phosphatidate. ATP + 1,2-Diacyl-sn-glycerol <=> ADP + Phosphatidate (R02240, EC 2.7.1.107). Catalysed by diacylglycerol kinase (ATP): dgkA (C4PIVTH_2995).
Phosphatidylcholine <=> (9Z,12Z,15Z)-Octadecatrienoic acid. Phosphatidylcholine + H2O <=> 1-Acyl-sn-glycero-3-phosphocholine + (9Z,12Z,15Z)-Octadecatrienoic acid (R07859, EC 3.1.1.4). Catalysed by phospholipase A1/A2: Phospholipase A1 precursor (C4PIVTH_2228), Phospholipase A1 precursor (C4PIVTH_P0032).
Phosphatidylcholine <=> (9Z,12Z,15Z)-Octadecatrienoic acid. Phosphatidylcholine + H2O <=> 2-Acyl-sn-glycero-3-phosphocholine + (9Z,12Z,15Z)-Octadecatrienoic acid (R07860, EC 3.1.1.32). Catalysed by phospholipase A1/A2: Phospholipase A1 precursor.
ADP <=> ATP. ATP + NDP <=> ADP + Nucleoside triphosphate (R00331, EC 2.7.4.6). Catalysed by nucleoside-diphosphate kinase: ndk (C4PIVTH_0442).
L-Ornithine <=> L-Glutamate 5-semialdehyde. L-Ornithine + 2-Oxoglutarate <=> L-Glutamate 5-semialdehyde + L-Glutamate (R00667, EC 2.6.1.13). Catalysed by ornithine--oxo-acid transaminase: C4PIVTH_0904.
L-Glutamate 5-semialdehyde <=> L-Glutamyl 5-phosphate. L-Glutamate 5-semialdehyde + Orthophosphate + NADP+ <=> L-Glutamyl 5-phosphate + NADPH + H+ (R03313, EC 1.2.1.41). Catalysed by glutamate-5-semialdehyde dehydrogenase: proA (C4PIVTH_2220).
N-Acetyl-L-glutamate 5-semialdehyde <=> N-Acetyl-L-glutamate 5-phosphate. N-Acetyl-L-glutamate 5-semialdehyde + Orthophosphate + NADP+ <=> N-Acetyl-L-glutamate 5-phosphate + NADPH + H+ (R03443, EC 1.2.1.38). Catalysed by N-acetyl-gamma-glutamyl-phosphate reductase: argC (C4PIVTH_0328).
S-Adenosylmethioninamine + Putrescine <=> Spermidine. S-Adenosylmethioninamine + Putrescine <=> 5'-Methylthioadenosine + Spermidine (R01920, EC 2.5.1.16). Catalysed by spermidine synthase: speE (C4PIVTH_1268), C4PIVTH_3410, C4PIVTH_3781.
sn-Glycerol 3-phosphate <=> Glycerone phosphate. sn-Glycerol 3-phosphate + NAD+ <=> Glycerone phosphate + NADH + H+ (R00842, EC 1.1.1.94). Catalysed by glycerol-3-phosphate dehydrogenase (NAD(P)+): gpsA (C4PIVTH_2412).
sn-Glycerol 3-phosphate <=> Glycerone phosphate. sn-Glycerol 3-phosphate + NADP+ <=> Glycerone phosphate + NADPH + H+ (R00844, EC 1.1.1.94). Catalysed by glycerol-3-phosphate dehydrogenase (NAD(P)+): gpsA.
sn-Glycerol 3-phosphate <=> 1-Acyl-sn-glycerol 3-phosphate. Acyl phosphate + sn-Glycerol 3-phosphate <=> 1-Acyl-sn-glycerol 3-phosphate + Orthophosphate (R12241, EC 2.3.1.275). Catalysed by acyl phosphate:glycerol-3-phosphate acyltransferase: plsY (C4PIVTH_2211).
D-Ribulose 5-phosphate <=> D-Xylulose 5-phosphate (R01529, EC 5.1.3.1). Catalysed by ribulose-phosphate 3-epimerase: rpe (C4PIVTH_0575).
2-Polyprenyl-6-methoxyphenol <=> 2-Polyprenyl-6-methoxy-1,4-benzoquinone. 2-Polyprenyl-6-methoxyphenol + Oxygen <=> 2-Polyprenyl-6-methoxy-1,4-benzoquinone + H2O (R08773, EC 1.14.13.-). Catalysed by 2-octaprenyl-6-methoxyphenol hydroxylase: C4PIVTH_2310.
2-Polyprenyl-6-methoxy-1,4-benzoquinone <=> 2-Polyprenyl-3-methyl-6-methoxy-1,4-benzoquinone. 2-Polyprenyl-6-methoxy-1,4-benzoquinone + S-Adenosyl-L-methionine <=> 2-Polyprenyl-3-methyl-6-methoxy-1,4-benzoquinone + S-Adenosyl-L-homocysteine (R08774). Catalysed by demethylmenaquinone methyltransferase / 2-methoxy-6-polyprenyl-1,4-benzoquinol methylase: ubiE.
2-Polyprenyl-3-methyl-6-methoxy-1,4-benzoquinone <=> 2-Polyprenyl-3-methyl-5-hydroxy-6-methoxy-1,4-benzoquinone. 2-Polyprenyl-3-methyl-6-methoxy-1,4-benzoquinone + Reduced acceptor + Oxygen <=> 2-Polyprenyl-3-methyl-5-hydroxy-6-methoxy-1,4-benzoquinone + Acceptor + H2O (R08775, EC 1.14.13.-). Catalysed by 3-demethoxyubiquinol 3-hydroxylase: coq.
D-Fructose 6-phosphate <=> D-Fructose 1,6-bisphosphate. ATP + D-Fructose 6-phosphate <=> ADP + D-Fructose 1,6-bisphosphate (R00756, EC 2.7.1.11). Catalysed by ATP-dependent phosphofructokinase / diphosphate-dependent phosphofructokinase: pfp (C4PIVTH_4080).
D-Fructose 1,6-bisphosphate <=> Glycerone phosphate + D-Glyceraldehyde 3-phosphate (R01068, EC 4.1.2.13). Catalysed by fructose-bisphosphate aldolase, class II: cbbAP (C4PIVTH_2371), cbbA (C4PIVTH_2382).
D-Glyceraldehyde 3-phosphate <=> Glycerone phosphate (R01015, EC 5.3.1.1). Catalysed by triosephosphate isomerase (TIM): tpiA (C4PIVTH_2862).
D-Glyceraldehyde 3-phosphate <=> 3-Phospho-D-glyceroyl phosphate. D-Glyceraldehyde 3-phosphate + Orthophosphate + NAD+ <=> 3-Phospho-D-glyceroyl phosphate + NADH + H+ (R01061, EC 1.2.1.12). Catalysed by glyceraldehyde 3-phosphate dehydrogenase (phosphorylating): epd (C4PIVTH_2389).
D-Glyceraldehyde 3-phosphate + D-Fructose 6-phosphate <=> D-Erythrose 4-phosphate + D-Xylulose 5-phosphate. D-Fructose 6-phosphate + D-Glyceraldehyde 3-phosphate <=> D-Erythrose 4-phosphate + D-Xylulose 5-phosphate (R01067, EC 2.2.1.1). Catalysed by transketolase: tktA (C4PIVTH_2373), tktA (C4PIVTH_2390).
D-Glyceraldehyde 3-phosphate + Sedoheptulose 7-phosphate <=> D-Xylulose 5-phosphate + D-Ribose 5-phosphate. Sedoheptulose 7-phosphate + D-Glyceraldehyde 3-phosphate <=> D-Ribose 5-phosphate + D-Xylulose 5-phosphate (R01641, EC 2.2.1.1). Catalysed by transketolase: tktA.
D-Ribose 5-phosphate <=> 5-Phospho-alpha-D-ribose 1-diphosphate. ATP + D-Ribose 5-phosphate <=> AMP + 5-Phospho-alpha-D-ribose 1-diphosphate (R01049, EC 2.7.6.1). Catalysed by ribose-phosphate pyrophosphokinase: prs (C4PIVTH_1039), prs (C4PIVTH_1857), C4PIVTH_1882.
D-Ribose 5-phosphate <=> D-Ribulose 5-phosphate (R01056, EC 5.3.1.6). Catalysed by ribose 5-phosphate isomerase A: rpiA (C4PIVTH_2399).
D-Glyceraldehyde 3-phosphate + Sedoheptulose 7-phosphate <=> D-Erythrose 4-phosphate + D-Fructose 6-phosphate. Sedoheptulose 7-phosphate + D-Glyceraldehyde 3-phosphate <=> D-Erythrose 4-phosphate + D-Fructose 6-phosphate (R08575, EC 2.2.1.2). Catalysed by transaldolase: tal (C4PIVTH_4090).
D-Fructose 6-phosphate <=> D-Fructose 1,6-bisphosphate. D-Fructose 1,6-bisphosphate + H2O <=> D-Fructose 6-phosphate + Orthophosphate (R00762, EC 3.1.3.11). Catalysed by fructose-1,6-bisphosphatase I / sedoheptulose-1,7-bisphosphatase: fbp (C4PIVTH_2375); fructose-1,6-bisphosphatase I: fbp (C4PIVTH_0402).
D-Fructose 6-phosphate <=> D-Fructose 1,6-bisphosphate. Diphosphate + D-Fructose 6-phosphate <=> Orthophosphate + D-Fructose 1,6-bisphosphate (R00764, EC 2.7.1.90). Catalysed by ATP-dependent phosphofructokinase / diphosphate-dependent phosphofructokinase: pfp.
L-2-Aminoadipate <=> 2-Oxoadipate. L-2-Aminoadipate + 2-Oxoglutarate <=> 2-Oxoadipate + L-Glutamate (R01939, EC 2.6.1.39). Catalysed by 2-aminoadipate transaminase: C4PIVTH_3819.
2-Oxoadipate <=> Glutaryl-CoA. 2-Oxoadipate + CoA + NAD+ <=> Glutaryl-CoA + CO2 + NADH + H+ (R01933, EC 1.2.1.-). Catalysed by dihydrolipoyl dehydrogenase: lpd, C4PIVTH_2624, odhL; 2-oxoglutarate dehydrogenase E2 component (dihydrolipoamide succinyltransferase): sucB.
Indole <=> L-Tryptophan. L-Serine + Indole <=> L-Tryptophan + H2O (R00674, EC 4.2.1.20). Catalysed by tryptophan synthase alpha chain: trpA; tryptophan synthase beta chain: trpB; tryptophan synthase beta chain: trpB.
meso-2,6-Diaminoheptanedioate <=> L-2-Amino-6-oxoheptanedioate. meso-2,6-Diaminoheptanedioate + NADP+ + H2O <=> L-2-Amino-6-oxoheptanedioate + Ammonia + NADPH + H+ (R02755, EC 1.4.1.16). Catalysed by diaminopimelate dehydrogenase: dapdh (C4PIVTH_2670).
L-Arginine <=> Agmatine. L-Arginine <=> Agmatine + CO2 (R00566, EC 4.1.1.19). Catalysed by arginine decarboxylase: C4PIVTH_2238.
Propanoyl-CoA <=> (S)-Methylmalonyl-CoA. ATP + Propanoyl-CoA + HCO3- <=> ADP + Orthophosphate + (S)-Methylmalonyl-CoA (R01859, EC 6.4.1.3). Catalysed by propionyl-CoA carboxylase alpha subunit: pccA (C4PIVTH_1950); propionyl-CoA carboxylase beta subunit: pccB (C4PIVTH_1949).
Prephenate <=> 3-(4-Hydroxyphenyl)pyruvate. Prephenate + NAD+ <=> 3-(4-Hydroxyphenyl)pyruvate + CO2 + NADH + H+ (R01728, EC 1.3.1.12). Catalysed by prephenate dehydrogenase: C4PIVTH_0155.
Isocitrate <=> Oxalosuccinate. Isocitrate + NADP+ <=> Oxalosuccinate + NADPH + H+ (R01899, EC 1.1.1.42). Catalysed by isocitrate dehydrogenase: icd (C4PIVTH_1301).
Oxalosuccinate <=> 2-Oxoglutarate. Oxalosuccinate <=> 2-Oxoglutarate + CO2 (R00268, EC 1.1.1.42). Catalysed by isocitrate dehydrogenase: icd.
(S)-Malate <=> Fumarate. (S)-Malate <=> Fumarate + H2O (R01082, EC 4.2.1.2). Catalysed by fumarate hydratase, class I: C4PIVTH_3459.
D-Glucose 1-phosphate <=> alpha-D-Glucose 6-phosphate (R00959, EC 5.4.2.2). Catalysed by phosphoglucomutase: pgm (C4PIVTH_3567); phosphomannomutase / phosphoglucomutase: algC.
alpha-D-Glucose 6-phosphate <=> beta-D-Glucose 6-phosphate (R02739, EC 5.1.3.15, 5.3.1.9). Catalysed by glucose-6-phosphate 1-epimerase: C4PIVTH_3607; glucose-6-phosphate isomerase: pgi (C4PIVTH_3570).
D-Glucono-1,5-lactone 6-phosphate <=> 6-Phospho-D-gluconate. D-Glucono-1,5-lactone 6-phosphate + H2O <=> 6-Phospho-D-gluconate (R02035, EC 3.1.1.31). Catalysed by 6-phosphogluconolactonase: pgl (C4PIVTH_1352).
alpha-D-Glucose 6-phosphate <=> beta-D-Fructose 6-phosphate (R02740, EC 5.3.1.9). Catalysed by glucose-6-phosphate isomerase: pgi.
alpha-D-Glucose 6-phosphate <=> D-Fructose 6-phosphate (R13199, EC 5.3.1.9). Catalysed by glucose-6-phosphate isomerase: pgi.
D-Glucose 1-phosphate <=> D-Glucose 6-phosphate (R08639, EC 5.4.2.2). Catalysed by phosphoglucomutase: pgm; phosphomannomutase / phosphoglucomutase: algC.
D-Glucose 6-phosphate <=> D-Glucose. ATP + D-Glucose <=> ADP + D-Glucose 6-phosphate (R00299, EC 2.7.1.2). Catalysed by glucokinase: glk (C4PIVTH_3571).
D-Glucose 6-phosphate <=> D-Fructose 6-phosphate (R00771, EC 5.3.1.9). Catalysed by glucose-6-phosphate isomerase: pgi.
1D-myo-Inositol 3-phosphate <=> myo-Inositol. 1D-myo-Inositol 3-phosphate + H2O <=> myo-Inositol + Orthophosphate (R01187, EC 3.1.3.25). Catalysed by myo-inositol-1(or 4)-monophosphatase: C4PIVTH_2392, suhB (C4PIVTH_3777).
Starch <=> D-Glucose 1-phosphate. Starch + Orthophosphate <=> Amylose + D-Glucose 1-phosphate (R02111, EC 2.4.1.1). Catalysed by glycogen phosphorylase: glgP (C4PIVTH_3564); 4-alpha-glucanotransferase: malQ (C4PIVTH_3572).
L-Homoserine <=> O-Succinyl-L-homoserine. Succinyl-CoA + L-Homoserine <=> CoA + O-Succinyl-L-homoserine (R01777, EC 2.3.1.46). Catalysed by homoserine O-acetyltransferase/O-succinyltransferase: metXS (C4PIVTH_1250).
O-Succinyl-L-homoserine <=> Succinate + L-Cystathionine. O-Succinyl-L-homoserine + L-Cysteine <=> L-Cystathionine + Succinate (R03260, EC 2.5.1.48). Catalysed by cystathionine gamma-synthase: metB (C4PIVTH_1009).
Succinate <=> Succinyl-CoA. ATP + Succinate + CoA <=> ADP + Orthophosphate + Succinyl-CoA (R00405, EC 6.2.1.5). Catalysed by succinyl-CoA synthetase alpha subunit: sucD (C4PIVTH_0579); succinyl-CoA synthetase beta subunit: sucC (C4PIVTH_0580).
Succinate <=> Fumarate. Quinone + Succinate <=> Hydroquinone + Fumarate (R02164, EC 1.3.5.1). Catalysed by succinate dehydrogenase flavoprotein subunit: sdhA (C4PIVTH_3341); succinate dehydrogenase iron-sulfur subunit: sdhB (C4PIVTH_2900), sdhB (C4PIVTH_3342); succinate dehydrogenase cytochrome b subunit: C4PIVTH_2898, sdhC (C4PIVTH_3339); succinate dehydrogenase membrane anchor subunit: C4PIVTH_2899, sdhD (C4PIVTH_3340).
Succinate <=> Succinyl-CoA. Succinyl-CoA + Acetate <=> Acetyl-CoA + Succinate (R10343, EC 2.8.3.18). Catalysed by succinyl-CoA:acetate CoA-transferase: C4PIVTH_2452.
L-Threonine <=> Glycine. L-Threonine <=> Glycine + Acetaldehyde (R00751, EC 4.1.2.48). Catalysed by threonine aldolase: ltaE (C4PIVTH_2814).
L-Threonine <=> 2-Oxobutanoate. L-Threonine <=> 2-Oxobutanoate + Ammonia (R00996, EC 4.3.1.19). Catalysed by threonine dehydratase: ilvA.
Fe-coproporphyrin III <=> Coproporphyrin III. Fe-coproporphyrin III + 2 H+ <=> Coproporphyrin III + Fe2+ (R11329, EC 4.99.1.9). Catalysed by protoporphyrin/coproporphyrin ferrochelatase: hemH.
Aminofructose 6-phosphate <=> Iminoerythrose 4-phosphate. Aminofructose 6-phosphate + D-Ribose 5-phosphate <=> Iminoerythrose 4-phosphate + Sedoheptulose 7-phosphate (R06590, EC 2.2.1.1). Catalysed by transketolase: tktA.
AMP <=> ADP. ATP + AMP <=> 2 ADP (R00127, EC 2.7.4.3). Catalysed by adenylate kinase: adk (C4PIVTH_4081).
IMP <=> 1-(5'-Phosphoribosyl)-5-formamido-4-imidazolecarboxamide. IMP + H2O <=> 1-(5'-Phosphoribosyl)-5-formamido-4-imidazolecarboxamide (R01127, EC 3.5.4.10). Catalysed by phosphoribosylaminoimidazolecarboxamide formyltransferase / IMP cyclohydrolase: purH (C4PIVTH_2304).
IMP <=> Xanthosine 5'-phosphate. IMP + NAD+ + H2O <=> Xanthosine 5'-phosphate + NADH + H+ (R01130, EC 1.1.1.205). Catalysed by IMP dehydrogenase: guaB (C4PIVTH_3483).
Xanthosine 5'-phosphate <=> Xanthine. Xanthosine 5'-phosphate + Diphosphate <=> Xanthine + 5-Phospho-alpha-D-ribose 1-diphosphate (R02142, EC 2.4.2.22, 2.4.2.8). Catalysed by hypoxanthine phosphoribosyltransferase: C4PIVTH_0946; xanthine phosphoribosyltransferase: xpt (C4PIVTH_3406).
Xanthosine 5'-phosphate <=> Xanthosine. Xanthosine 5'-phosphate + H2O <=> Xanthosine + Orthophosphate (R02719, EC 3.1.3.5). Catalysed by 5'/3'-nucleotidase: umpG (C4PIVTH_0134).
Xanthosine <=> Xanthine. Xanthosine + Orthophosphate <=> Xanthine + alpha-D-Ribose 1-phosphate (R02297, EC 2.4.2.1). Catalysed by purine/pyrimidine-nucleoside phosphorylase: ppnP (C4PIVTH_3432).
L-Asparagine <=> L-Aspartate. L-Asparagine + H2O <=> L-Aspartate + Ammonia (R00485, EC 3.5.1.1). Catalysed by L-asparaginase: C4PIVTH_0758, C4PIVTH_2724.
Sulfate <=> Adenylyl sulfate. ATP + Sulfate <=> Diphosphate + Adenylyl sulfate (R00529, EC 2.7.7.4). Catalysed by bifunctional enzyme CysN/CysC: nodQ (C4PIVTH_2098); sulfate adenylyltransferase subunit 1: cysN (C4PIVTH_0765); sulfate adenylyltransferase subunit 2: cysD (C4PIVTH_0764), cysD (C4PIVTH_2100).
L-Asparagine <=> L-Aspartate. ATP + L-Aspartate + L-Glutamine + H2O <=> AMP + Diphosphate + L-Asparagine + L-Glutamate (R00578, EC 6.3.5.4). Catalysed by asparagine synthase (glutamine-hydrolysing): C4PIVTH_2062, C4PIVTH_2093, C4PIVTH_4146.
Ethanol <=> Acetaldehyde. Ethanol + NAD+ <=> Acetaldehyde + NADH + H+ (R00754, EC 1.1.1.1). Catalysed by S-(hydroxymethyl)glutathione dehydrogenase / alcohol dehydrogenase: frmA (C4PIVTH_1194); alcohol dehydrogenase, propanol-preferring: C4PIVTH_3795, C4PIVTH_3796; alcohol / (R,R)-butanediol / aldehyde dehydrogenase: adh.
5-Phosphoribosylamine <=> 5-Phospho-alpha-D-ribose 1-diphosphate. 5-Phosphoribosylamine + Diphosphate + L-Glutamate <=> L-Glutamine + 5-Phospho-alpha-D-ribose 1-diphosphate + H2O (R01072, EC 2.4.2.14). Catalysed by amidophosphoribosyltransferase: purF (C4PIVTH_0169).
L-Leucine <=> 4-Methyl-2-oxopentanoate. L-Leucine + H2O + NAD+ <=> 4-Methyl-2-oxopentanoate + Ammonia + NADH + H+ (R01088, EC 1.4.1.9). Catalysed by leucine dehydrogenase: ldh.
L-Leucine <=> 4-Methyl-2-oxopentanoate. L-Leucine + 2-Oxoglutarate <=> 4-Methyl-2-oxopentanoate + L-Glutamate (R01090, EC 2.6.1.42). Catalysed by branched-chain amino acid aminotransferase: ilvE.
Butanoyl-CoA <=> Crotonoyl-CoA. Butanoyl-CoA + FAD <=> FADH2 + Crotonoyl-CoA (R01175, EC 1.3.8.1, 1.3.8.7). Catalysed by butyryl-CoA dehydrogenase: mmgC (C4PIVTH_0888); acyl-CoA dehydrogenase: acdA (C4PIVTH_0660).
beta-D-Glucose <=> beta-D-Glucose 6-phosphate. ATP + beta-D-Glucose <=> ADP + beta-D-Glucose 6-phosphate (R01600, EC 2.7.1.2). Catalysed by glucokinase: glk.
Apo-[acyl-carrier protein] <=> Acyl-carrier protein. CoA + Apo-[acyl-carrier protein] <=> Adenosine 3',5'-bisphosphate + Acyl-carrier protein (R01625, EC 2.7.8.7). Catalysed by holo-[acyl-carrier protein] synthase: acpS (C4PIVTH_3942).
alpha-D-Glucose <=> alpha-D-Glucose 6-phosphate. ATP + alpha-D-Glucose <=> ADP + alpha-D-Glucose 6-phosphate (R01786, EC 2.7.1.2). Catalysed by glucokinase: glk.
(S)-3-Hydroxybutanoyl-CoA <=> Acetoacetyl-CoA. (S)-3-Hydroxybutanoyl-CoA + NAD+ <=> Acetoacetyl-CoA + NADH + H+ (R01975, EC 1.1.1.35). Catalysed by 3-hydroxyacyl-CoA dehydrogenase / enoyl-CoA hydratase / 3-hydroxybutyryl-CoA epimerase: C4PIVTH_0750.
N-Acetylornithine <=> N-Acetyl-L-glutamate 5-semialdehyde. N-Acetylornithine + 2-Oxoglutarate <=> N-Acetyl-L-glutamate 5-semialdehyde + L-Glutamate (R02283, EC 2.6.1.11). Catalysed by acetylornithine/N-succinyldiaminopimelate aminotransferase: argD (C4PIVTH_3428).
(R,R)-Butane-2,3-diol <=> (R)-Acetoin. (R,R)-Butane-2,3-diol + NAD+ <=> (R)-Acetoin + NADH + H+ (R02946, EC 1.1.1.4). Catalysed by (R,R)-butanediol dehydrogenase / meso-butanediol dehydrogenase / diacetyl reductase: bdhA (C4PIVTH_1442); meso-butanediol dehydrogenase / (S,S)-butanediol dehydrogenase / diacetyl reductase: butA; alcohol / (R,R)-butanediol / aldehyde dehydrogenase: adh.
(S)-3-Hydroxybutanoyl-CoA <=> Crotonoyl-CoA. (S)-3-Hydroxybutanoyl-CoA <=> Crotonoyl-CoA + H2O (R03026, EC 4.2.1.17). Catalysed by enoyl-CoA hydratase: paaF (C4PIVTH_0623), paaF (C4PIVTH_4332); 3-hydroxyacyl-CoA dehydrogenase / enoyl-CoA hydratase / 3-hydroxybutyryl-CoA epimerase: C4PIVTH_0750.
(S)-2-Methylbutanoyl-CoA <=> 2-Methylbut-2-enoyl-CoA. (S)-2-Methylbutanoyl-CoA + Acceptor <=> 2-Methylbut-2-enoyl-CoA + Reduced acceptor (R03172, EC 1.3.8.1, 1.3.8.7). Catalysed by butyryl-CoA dehydrogenase: mmgC; acyl-CoA dehydrogenase: acdA.
(S,S)-Butane-2,3-diol <=> (S)-Acetoin. (S,S)-Butane-2,3-diol + NAD+ <=> (S)-Acetoin + NADH + H+ (R03707, EC 1.1.1.76). Catalysed by meso-butanediol dehydrogenase / (S,S)-butanediol dehydrogenase / diacetyl reductase: butA; meso-butanediol dehydrogenase / (S,S)-butanediol dehydrogenase / diacetyl reductase: linX.
5-Phosphoribosylamine <=> 5'-Phosphoribosylglycinamide. ATP + 5-Phosphoribosylamine + Glycine <=> ADP + Orthophosphate + 5'-Phosphoribosylglycinamide (R04144, EC 6.3.4.13). Catalysed by phosphoribosylamine---glycine ligase: purD (C4PIVTH_2303).
5'-Phosphoribosylglycinamide <=> 5'-Phosphoribosyl-N-formylglycinamide. 10-Formyltetrahydrofolate + 5'-Phosphoribosylglycinamide <=> Tetrahydrofolate + 5'-Phosphoribosyl-N-formylglycinamide (R04325, EC 2.1.2.2). Catalysed by phosphoribosylglycinamide formyltransferase 1: purN (C4PIVTH_2539).
5'-Phosphoribosyl-N-formylglycinamide <=> 2-(Formamido)-N1-(5'-phosphoribosyl)acetamidine. ATP + 5'-Phosphoribosyl-N-formylglycinamide + L-Glutamine + H2O <=> ADP + Orthophosphate + 2-(Formamido)-N1-(5'-phosphoribosyl)acetamidine + L-Glutamate (R04463, EC 6.3.5.3). Catalysed by phosphoribosylformylglycinamidine synthase: purL (C4PIVTH_4063).
2-(Formamido)-N1-(5'-phosphoribosyl)acetamidine <=> Aminoimidazole ribotide. ATP + 2-(Formamido)-N1-(5'-phosphoribosyl)acetamidine <=> ADP + Orthophosphate + Aminoimidazole ribotide (R04208, EC 6.3.3.1). Catalysed by phosphoribosylformylglycinamidine cyclo-ligase: purM (C4PIVTH_2522).
Aminoimidazole ribotide <=> 5-Carboxyamino-1-(5-phospho-D-ribosyl)imidazole. ATP + Aminoimidazole ribotide + HCO3- <=> ADP + Orthophosphate + 5-Carboxyamino-1-(5-phospho-D-ribosyl)imidazole (R07404, EC 6.3.4.18). Catalysed by 5-(carboxyamino)imidazole ribonucleotide synthase: purK (C4PIVTH_0020).
5-Carboxyamino-1-(5-phospho-D-ribosyl)imidazole <=> 1-(5-Phospho-D-ribosyl)-5-amino-4-imidazolecarboxylate (R07405, EC 5.4.99.18). Catalysed by 5-(carboxyamino)imidazole ribonucleotide mutase: purE (C4PIVTH_0021).
1-(5-Phospho-D-ribosyl)-5-amino-4-imidazolecarboxylate <=> 1-(5'-Phosphoribosyl)-5-amino-4-(N-succinocarboxamide)-imidazole. ATP + 1-(5-Phospho-D-ribosyl)-5-amino-4-imidazolecarboxylate + L-Aspartate <=> ADP + Orthophosphate + 1-(5'-Phosphoribosyl)-5-amino-4-(N-succinocarboxamide)-imidazole (R04591, EC 6.3.2.6). Catalysed by phosphoribosylaminoimidazole-succinocarboxamide synthase: purC (C4PIVTH_2366).
1-(5'-Phosphoribosyl)-5-amino-4-(N-succinocarboxamide)-imidazole <=> 1-(5'-Phosphoribosyl)-5-amino-4-imidazolecarboxamide. 1-(5'-Phosphoribosyl)-5-amino-4-(N-succinocarboxamide)-imidazole <=> Fumarate + 1-(5'-Phosphoribosyl)-5-amino-4-imidazolecarboxamide (R04559, EC 4.3.2.2). Catalysed by adenylosuccinate lyase: purB (C4PIVTH_0459).
1-(5'-Phosphoribosyl)-5-amino-4-imidazolecarboxamide <=> 1-(5'-Phosphoribosyl)-5-formamido-4-imidazolecarboxamide. 10-Formyltetrahydrofolate + 1-(5'-Phosphoribosyl)-5-amino-4-imidazolecarboxamide <=> Tetrahydrofolate + 1-(5'-Phosphoribosyl)-5-formamido-4-imidazolecarboxamide (R04560, EC 2.1.2.3). Catalysed by phosphoribosylaminoimidazolecarboxamide formyltransferase / IMP cyclohydrolase: purH.
5'-Phosphoribosylglycinamide <=> 5'-Phosphoribosyl-N-formylglycinamide. Formate + ATP + 5'-Phosphoribosylglycinamide <=> ADP + Orthophosphate + 5'-Phosphoribosyl-N-formylglycinamide (R06974, EC 6.3.1.21). Catalysed by phosphoribosylglycinamide formyltransferase 2: purT (C4PIVTH_3996).
(2S,3S)-3-Hydroxy-2-methylbutanoyl-CoA <=> 2-Methylacetoacetyl-CoA. (2S,3S)-3-Hydroxy-2-methylbutanoyl-CoA + NAD+ <=> 2-Methylacetoacetyl-CoA + NADH + H+ (R04203, EC 1.1.1.35). Catalysed by 3-hydroxyacyl-CoA dehydrogenase / enoyl-CoA hydratase / 3-hydroxybutyryl-CoA epimerase: C4PIVTH_0750.
(2S,3S)-3-Hydroxy-2-methylbutanoyl-CoA <=> 2-Methylbut-2-enoyl-CoA. (2S,3S)-3-Hydroxy-2-methylbutanoyl-CoA <=> 2-Methylbut-2-enoyl-CoA + H2O (R04204, EC 4.2.1.17). Catalysed by enoyl-CoA hydratase: paaF; 3-hydroxyacyl-CoA dehydrogenase / enoyl-CoA hydratase / 3-hydroxybutyryl-CoA epimerase: C4PIVTH_0750.
2-Octaprenyl-6-methoxy-1,4-benzoquinone <=> 2-Octaprenyl-3-methyl-6-methoxy-1,4-benzoquinone. 2-Octaprenyl-6-methoxy-1,4-benzoquinone + S-Adenosyl-L-methionine <=> 2-Octaprenyl-3-methyl-6-methoxy-1,4-benzoquinone + S-Adenosyl-L-homocysteine (R04990). Catalysed by demethylmenaquinone methyltransferase / 2-methoxy-6-polyprenyl-1,4-benzoquinol methylase: ubiE.
Ethanol <=> Acetaldehyde. Ethanol + 2 Ferricytochrome c <=> 2 Ferrocytochrome c + Acetaldehyde + 2 H+ (R05198, EC 1.1.2.8). Catalysed by alcohol dehydrogenase (cytochrome c): exaA (C4PIVTH_2458).
2-Octaprenyl-3-methyl-5-hydroxy-6-methoxy-1,4-benzoquinone <=> Ubiquinone-8. 2-Octaprenyl-3-methyl-5-hydroxy-6-methoxy-1,4-benzoquinone + S-Adenosyl-L-methionine <=> Ubiquinone-8 + S-Adenosyl-L-homocysteine (R05614, EC 2.1.1.64). Catalysed by 2-polyprenyl-6-hydroxyphenyl methylase / 3-demethylubiquinone-9 3-methyltransferase: ubiG.
meso-2,3-Butanediol <=> (S)-Acetoin. meso-2,3-Butanediol + NAD+ <=> (S)-Acetoin + NADH + H+ (R10504, EC 1.1.1.-). Catalysed by (R,R)-butanediol dehydrogenase / meso-butanediol dehydrogenase / diacetyl reductase: bdhA.
meso-2,3-Butanediol <=> (R)-Acetoin. meso-2,3-Butanediol + NAD+ <=> (R)-Acetoin + NADH + H+ (R10505, EC 1.1.1.-). Catalysed by meso-butanediol dehydrogenase / (S,S)-butanediol dehydrogenase / diacetyl reductase: butA; meso-butanediol dehydrogenase / (S,S)-butanediol dehydrogenase / diacetyl reductase: linX.
Dihydro-heme d1 <=> Heme d1. Dihydro-heme d1 + Acceptor <=> Heme d1 + Reduced acceptor (R12698). Catalysed by dihydro-heme d1 dehydrogenase: C4PIVTH_3919.
UDP-glucose <=> D-Glucose 1-phosphate. UTP + D-Glucose 1-phosphate <=> Diphosphate + UDP-glucose (R00289, EC 2.7.7.9). Catalysed by UTP--glucose-1-phosphate uridylyltransferase: yngB (C4PIVTH_3756).
D-Fructose <=> D-Fructose 6-phosphate. ATP + D-Fructose <=> ADP + D-Fructose 6-phosphate (R00760, EC 2.7.1.4). Catalysed by fructokinase: mak (C4PIVTH_1258).
Prephytoene diphosphate <=> all-trans-Phytoene + Diphosphate (R07270, EC 2.5.1.32). Catalysed by 15-cis-phytoene synthase: C4PIVTH_3730.
Enzyme N6-(dihydrolipoyl)lysine + NAD+ <=> Enzyme N6-(lipoyl)lysine + NADH + H+ (R07618, EC 1.8.1.4). Catalysed by dihydrolipoyl dehydrogenase: lpd, C4PIVTH_2624, odhL.

Other genes on the map
plsX (C4PIVTH_3964): putative phosphate acyltransferase [K03621; EC 2.3.1.274]
ubiT (C4PIVTH_0908): Ubiquinone biosynthesis accessory factor UbiT [K24843]

Name of this pathway: Biosynthesis of secondary metabolites - Thauera humireducens Piv1
KEGG pathway thau01110

Modules complete in this genome
Valine/isoleucine biosynthesis, pyruvate => valine / 2-oxobutanoate => isoleucine (M00019)
Cysteine biosynthesis, serine => cysteine (M00021)
Shikimate pathway, phosphoenolpyruvate + erythrose-4P => chorismate (M00022)
Tryptophan biosynthesis, chorismate => tryptophan (M00023)
Phenylalanine biosynthesis, chorismate => phenylpyruvate => phenylalanine (M00024)
Histidine biosynthesis, PRPP => histidine (M00026)
Glyoxylate cycle (M00012)
Ubiquinone biosynthesis, prokaryotes, chorismate (+ polyprenyl-PP) => ubiquinol (M00117)
Threonine biosynthesis, aspartate => homoserine => threonine (M00018)
Heme biosynthesis, plants and bacteria, glutamate => heme (M00121)
Leucine biosynthesis, 2-oxoisovalerate => 2-oxoisocaproate (M00432)
dTDP-L-Rha biosynthesis, Glc-1P => dTDP-L-Rha (M00793)
Ubiquinone biosynthesis, O2-independent, prokaryotes, chorismate (+ polyprenyl-PP) => ubiquinol (M00989)
